D-Glutamine and D-glutamate metabolism in Streptococcus uberis (strain ATCC BAA-854 / 0140J)
Subsystem of Path2Models BMID000000141797, a genome-scale metabolic model of Streptococcus uberis (strain ATCC BAA-854 / 0140J). It holds 6 reactions and 11 genes.
The model assigns no subsystems; reactions are grouped by the KEGG pathway of their KEGG reaction, so a group may be only a fragment of its pathway. Arrows are two-way because the pipeline did not curate directions.

- H(+) + ADP + phosphate + UDP-N-acetylmuramoyl-L-alanyl-D-glutamate(4-) <=> UDP-N-acetylmuramoyl-L-alaninate(3-) + ATP + D-glutamate in the intracellular. UDP-N-acetylmuramoyl-L-alanine:D-glutamate ligase(ADP-forming) (EC 6.3.2.9), encoded by SUB1294 or MetaCyc_GJ7D_1329_MONOMER.
- L-glutamate <=> D-glutamate in the intracellular. glutamate racemase (EC 5.1.1.3), encoded by SUB0400 or MetaCyc_GJ7D_442_MONOMER.
- H(+) + UDP-N-acetylmuramoyl-L-alaninate(3-) + ADP + phosphate <=> ATP + L-alanine zwitterion + UDP-N-acetyl-alpha-D-muramate in the intracellular. UDP-N-acetylmuramate:L-alanine ligase (ADP-forming) (EC 6.3.2.8), encoded by SUB0389 or MetaCyc_GJ7D_431_MONOMER.
- H2O + L-glutamine zwitterion <=> NH4(+) + L-glutamate in the intracellular. L-Glutamine amidohydrolase (EC 1.4.1.13, 1.4.7.1, 3.5.1.2, 3.5.1.38, 4.3.3.6, 6.3.5.4, 6.3.5.5), encoded by SUB1626 or MetaCyc_GJ7D_777_MONOMER or MetaCyc_GJ7D_778_MONOMER.
- H2O + NADP(+) + L-glutamate <=> H(+) + NH4(+) + 2-oxoglutarate + NADPH in the intracellular. L-Glutamate:NADP+ oxidoreductase (deaminating) (EC 1.4.1.13, 1.4.1.2, 1.4.1.3, 1.4.1.4), encoded by SUB0762 or MetaCyc_GJ7D_805_MONOMER.
- H2O + NAD(+) + L-glutamate <=> H(+) + NADH(2-) + NH4(+) + 2-oxoglutarate in the intracellular. L-glutamate:NAD+ oxidoreductase (deaminating) (EC 1.4.1.2, 1.4.1.3, 1.4.1.4), encoded by SUB0762.

Genes: SUB0762, MetaCyc_GJ7D_805_MONOMER, SUB0389, MetaCyc_GJ7D_431_MONOMER, SUB1294, MetaCyc_GJ7D_1329_MONOMER, SUB0400, MetaCyc_GJ7D_442_MONOMER, SUB1626, MetaCyc_GJ7D_777_MONOMER, MetaCyc_GJ7D_778_MONOMER